A KEGG organism pathway
Organism: Methanosarcina siciliae C2J (Prokaryotes > Archaea > Methanobacteriota > Methanosarcina)
Projected from a reference pathway through KEGG orthologs, so not all of it need apply to this organism.

Reactions:
- 3'-Phosphoadenylyl sulfate => Sulfite. Thioredoxin + 3'-Phosphoadenylyl sulfate <=> Thioredoxin disulfide + Sulfite + Adenosine 3',5'-bisphosphate (R02021, EC 1.8.4.8). Catalysed by phosphoadenosine phosphosulfate reductase: MSSAC_2884, MSSAC_3765.
- Hydrogen sulfide => L-Cysteine. O-Acetyl-L-serine + Hydrogen sulfide <=> L-Cysteine + Acetate (R00897, EC 2.5.1.47). Catalysed by cysteine synthase: MSSAC_1527.

This pathway is Sulfur cycle - Methanosarcina siciliae C2J.
KEGG pathway msj01320
Class: Pathway map

Sulfur is one of the six most common chemical elements CHNOPS that constitute living organisms. This map shows a biogeochemical cycle of sulfur compounds and how different microorganisms are responsible for chemical transformations under different environments including atmospheric, hydrospheric and lithospheric environments. Details of chemical reactions and responsible enzymes are shown in map00920 for Sulfur metabolism. Here chemical transformations are represented by KEGG modules, including sulfur reduction from elemental sulfur to hydrogen sulfide by sulfur-reducing bacteria and archaea, sulfide oxidation from hydrogen sulfide to elemental sulfur by sulfur-oxidizing phototrophs, sulfur oxidataion from thiosulfate to sulfate by sulfur-oxidizing chemotrophs, dissimilatory sulfate reduction by sulfate-reducing bacteria and archaea, and assimilatory sulfate reduction by both prokaryotes and eukaryotes excluding animals.

Modules complete in this genome:
- Cysteine biosynthesis, serine => cysteine (M00021)
